Glutamate metabolism in Veillonella parvula ATCC 17745
Subsystem of AGORA2 Veillonella parvula ATCC 17745, a genome-scale metabolic model of Veillonella parvula ATCC 17745, version 2.01. It holds 11 reactions and 16 genes.

reaction | equation | compartment | EC | gene rule | PMID
ALATA_D: D-alanine transaminase | 2-Oxoglutarate + D-alanine <-> D-Glutamate + Pyruvate | cytosol | 2.6.1.21 | HMPREF1035_RS01985 | -
GLUHL: D-Glutamate hydro-lyase (cyclizing) | D-Glutamate <-> 5-Oxo-D-proline + H2O | cytosol | - | HMPREF1035_RS05360 | -
GLUR: glutamate racemase | D-Glutamate <-> L-glutamate | cytosol | 5.1.1.3 | 686660.3.368.peg | -
ALATA_L: L-Alanine Transaminase | 2-Oxoglutarate + L-alanine <-> L-glutamate + Pyruvate | cytosol | 2.6.1.2 | 686660.3.721.peg | -
G1PT: ATP:L-glutamate 1-phosphotransferase | ATP + L-glutamate + H+ <-> ADP + L-Glutamyl 1-phosphate | cytosol | - | HMPREF1035_RS08515 or WP_021148264.1 | -
GLNS: Glutamine Synthetase | ATP + L-glutamate + Ammonium -> ADP + L-glutamine + H+ + phosphate | cytosol | 6.3.1.2 | 686660.3.1418_20.peg | -
GLUOX: L-Glutamate:NADP+ oxidoreductase (transaminating) | 2 L-glutamate + NADP+ <-> 2-Oxoglutarate + L-glutamine + H+ + NADPH | cytosol | 1.4.1.13 | (HMPREF1035_RS09445 or HMPREF1035_RS04425) and HMPREF1035_RS05245 | -
GLUDy: glutamate dehydrogenase (NADP) | L-glutamate + H2O + NADP+ <-> 2-Oxoglutarate + H+ + NADPH + Ammonium | cytosol | 1.4.1.4 | 686660.3.1076_2.peg | -
GLUSx: glutamate synthase (NADH2) | 2-Oxoglutarate + L-glutamine + H+ + NADH -> 2 L-glutamate + NAD+ | cytosol | 1.4.1.13 | 686660.3.1800_2.peg or 686660.3.855_2.peg or 686660.3.995_1.peg | -
GLUDC: Glutamate Decarboxylase | L-glutamate + H+ -> 4-Aminobutanoate + CO2 | cytosol | 4.1.1.15 | HMPREF1035_RS01135 | -
GLUDxi: glutamate dehydrogenase (NAD) | L-glutamate + H2O + NAD+ -> 2-Oxoglutarate + H+ + NADH + Ammonium | cytosol | 1.4.1.4 | 686660.3.1076_6.peg | -